One subsystem of AGORA2 Escherichia coli KTE120, a genome-scale metabolic model of Escherichia coli KTE120, version 2.01: 1155 reactions (part 2 of 6).

- 2-Oxoglutarate [extracellular space] <=> 2-Oxoglutarate [periplasm]. 2-Oxoglutarate diffusion extracellular to periplasm, no gene assigned.
- 2-Oxoglutarate [periplasm] + H+ [periplasm] <=> 2-Oxoglutarate [cytosol] + H+ [cytosol]. 2-oxoglutarate reversible transport via symport, periplasmatic, no gene assigned.
- L-alanyl-L-aspartate [extracellular space] <=> L-alanyl-L-aspartate [periplasm]. L-alanyl-L-aspartate diffusion extracellular to periplasm, no gene assigned.
- L-alanyl-L-aspartate [periplasm] + ATP [cytosol] + H2O [cytosol] => ADP [cytosol] + L-alanyl-L-aspartate [cytosol] + H+ [cytosol] + phosphate [cytosol]. L-alanyl-L-aspartate transport via ABC system, periplasmatic, no gene assigned.
- L-alanyl-L-glutamine [extracellular space] <=> L-alanyl-L-glutamine [periplasm]. L-alanyl-L-glutamine diffusion extracellular to periplasm, no gene assigned.
- L-alanyl-L-glutamine [periplasm] + ATP [cytosol] + H2O [cytosol] => ADP [cytosol] + L-alanyl-L-glutamine [cytosol] + H+ [cytosol] + phosphate [cytosol]. L-alanyl-L-glutamine transport via ABC system, periplasmatic, no gene assigned.
- L-alanyl-L-glutamate [extracellular space] <=> L-alanyl-L-glutamate [periplasm]. L-alanyl-L-glutamate diffusion extracellular to periplasm, no gene assigned.
- L-alanyl-L-glutamate [periplasm] + ATP [cytosol] + H2O [cytosol] => ADP [cytosol] + L-alanyl-L-glutamate [cytosol] + H+ [cytosol] + phosphate [cytosol]. L-alanyl-L-glutamate transport via ABC system, periplasmatic, no gene assigned.
- L-alanylglycine [extracellular space] <=> L-alanylglycine [periplasm]. L-alanylglycine diffusion extracellular to periplasm, no gene assigned.
- L-alanylglycine [periplasm] + ATP [cytosol] + H2O [cytosol] => ADP [cytosol] + L-alanylglycine [cytosol] + H+ [cytosol] + phosphate [cytosol]. L-alanylglycine transport via ABC system, periplasmatic, no gene assigned.
- L-alanyl-L-histidine [extracellular space] <=> L-alanyl-L-histidine [periplasm]. L-alanyl-L-histidine diffusion extracellular to periplasm, no gene assigned.
- L-alanyl-L-histidine [periplasm] + ATP [cytosol] + H2O [cytosol] => ADP [cytosol] + L-alanyl-L-histidine [cytosol] + H+ [cytosol] + phosphate [cytosol]. L-alanyl-L-histidine transport via ABC system, periplasmatic, no gene assigned.
- L-alanyl-L-leucine [extracellular space] <=> L-alanyl-L-leucine [periplasm]. L-alanyl-L-leucine diffusion extracellular to periplasm, no gene assigned.
- L-alanyl-L-leucine [periplasm] + ATP [cytosol] + H2O [cytosol] => ADP [cytosol] + L-alanyl-L-leucine [cytosol] + H+ [cytosol] + phosphate [cytosol]. L-alanyl-L-leucine transport via ABC system, periplasmatic, no gene assigned.
- L-alanyl-L-threonine [extracellular space] <=> L-alanyl-L-threonine [periplasm]. L-alanyl-L-threonine diffusion extracellular to periplasm, no gene assigned.
- L-alanyl-L-threonine [periplasm] + ATP [cytosol] + H2O [cytosol] => ADP [cytosol] + L-alanyl-L-threonine [cytosol] + H+ [cytosol] + phosphate [cytosol]. L-alanyl-L-threonine transport via ABC system, periplasmatic, no gene assigned.
- D-alanine [extracellular space] <=> D-alanine [periplasm]. D-alanine diffusion extracellular to periplasm, no gene assigned.
- D-alanine [periplasm] + H+ [periplasm] <=> D-alanine [cytosol] + H+ [cytosol]. D-Alanine Transport via Proton Symport, periplasmatic, no gene assigned.
- L-alanine [extracellular space] <=> L-alanine [periplasm]. L-alanine diffusion extracellular to periplasm, no gene assigned.
- L-alanine [periplasm] <=> L-alanine [cytosol]. Transport of Alanine via Pat4, periplasmatic, no gene assigned.
- L-alanine [periplasm] + H+ [periplasm] => L-alanine [cytosol] + H+ [cytosol]. L-alanine transport in via proton symport, periplasmatic, no gene assigned.
- Allantoin [extracellular space] <=> Allantoin [periplasm]. Allantoin diffusion extracellular to periplasm, no gene assigned.
- Allantoin [periplasm] + H+ [periplasm] <=> Allantoin [cytosol] + H+ [cytosol]. Allatoin transport in via proton symport, periplasmatic, no gene assigned.
- 4-Hydroxyalprazolam Glucuronide [extracellular space] <=> 4-Hydroxyalprazolam Glucuronide [periplasm]. 4-Hydroxyalprazolam Glucuronide diffusion extracellular to periplasm, no gene assigned.
- 4-Hydroxyalprazolam Glucuronide [periplasm] + H+ [periplasm] => 4-Hydroxyalprazolam Glucuronide [cytosol] + H+ [cytosol]. Glucuronate transport in via proton symport 4-Hydroxyalprazolam Glucuronide, periplasmatic, no gene assigned.
- 4-Hydroxyalprazolam [cytosol] => 4-Hydroxyalprazolam [periplasm]. beta-glucuronidase reaction product export 4-Hydroxyalprazolam, periplasmatic, no gene assigned.
- 4-Hydroxyalprazolam [extracellular space] <=> 4-Hydroxyalprazolam [periplasm]. 4-Hydroxyalprazolam diffusion extracellular to periplasm, no gene assigned.
- Alpha-Hydroxyalprazolam Glucuronide [extracellular space] <=> Alpha-Hydroxyalprazolam Glucuronide [periplasm]. Alpha-Hydroxyalprazolam Glucuronide diffusion extracellular to periplasm, no gene assigned.
- Alpha-Hydroxyalprazolam Glucuronide [periplasm] + H+ [periplasm] => Alpha-Hydroxyalprazolam Glucuronide [cytosol] + H+ [cytosol]. Glucuronate transport in via proton symport Alpha-Hydroxyalprazolam Glucuronide, periplasmatic, no gene assigned.
- Alpha-Hydroxyalprazolam [cytosol] => Alpha-Hydroxyalprazolam [periplasm]. beta-glucuronidase reaction product export Alpha-Hydroxyalprazolam, periplasmatic, no gene assigned.
- Alpha-Hydroxyalprazolam [extracellular space] <=> Alpha-Hydroxyalprazolam [periplasm]. Alpha-Hydroxyalprazolam diffusion extracellular to periplasm, no gene assigned.
- Desmethylalfentanil Glucuronide (AM14 Glucuronide) [extracellular space] <=> Desmethylalfentanil Glucuronide (AM14 Glucuronide) [periplasm]. Desmethylalfentanil Glucuronide (AM14 Glucuronide) diffusion extracellular to periplasm, no gene assigned.
- Desmethylalfentanil Glucuronide (AM14 Glucuronide) [periplasm] + H+ [periplasm] => Desmethylalfentanil Glucuronide (AM14 Glucuronide) [cytosol] + H+ [cytosol]. Glucuronate transport in via proton symport Desmethylalfentanil Glucuronide (AM14 Glucuronide), periplasmatic, no gene assigned.
- Desmethylalfentanil (AM14) [cytosol] => Desmethylalfentanil (AM14) [periplasm]. beta-glucuronidase reaction product export Desmethylalfentanil (AM14), periplasmatic, no gene assigned.
- Desmethylalfentanil (AM14) [extracellular space] <=> Desmethylalfentanil (AM14) [periplasm]. Desmethylalfentanil (AM14) diffusion extracellular to periplasm, no gene assigned.
- AM1c (cyclosporine) [cytosol] => AM1c (cyclosporine) [periplasm]. beta-glucuronidase reaction product export AM1c (cyclosporine), periplasmatic, no gene assigned.
- AM1c (cyclosporine) [extracellular space] <=> AM1c (cyclosporine) [periplasm]. AM1c (cyclosporine) diffusion extracellular to periplasm, no gene assigned.
- AM1c-glucuronide (cyclosporine) [extracellular space] <=> AM1c-glucuronide (cyclosporine) [periplasm]. AM1c-glucuronide (cyclosporine) diffusion extracellular to periplasm, no gene assigned.
- AM1c-glucuronide (cyclosporine) [periplasm] + H+ [periplasm] => AM1c-glucuronide (cyclosporine) [cytosol] + H+ [cytosol]. Glucuronate transport in via proton symport AM1c-glucuronide (cyclosporine), periplasmatic, no gene assigned.
- N-(4-Hydroxyphenyl)Propanamide Glucuronide (AM5 Glucuronide) [extracellular space] <=> N-(4-Hydroxyphenyl)Propanamide Glucuronide (AM5 Glucuronide) [periplasm]. N-(4-Hydroxyphenyl)Propanamide Glucuronide (AM5 Glucuronide) diffusion extracellular to periplasm, no gene assigned.
- N-(4-Hydroxyphenyl)Propanamide Glucuronide (AM5 Glucuronide) [periplasm] + H+ [periplasm] => N-(4-Hydroxyphenyl)Propanamide Glucuronide (AM5 Glucuronide) [cytosol] + H+ [cytosol]. Glucuronate transport in via proton symport N-(4-Hydroxyphenyl)Propanamide Glucuronide (AM5 Glucuronide), periplasmatic, no gene assigned.
- N-(4-Hydroxyphenyl)Propanamide (AM5) [cytosol] => N-(4-Hydroxyphenyl)Propanamide (AM5) [periplasm]. beta-glucuronidase reaction product export N-(4-Hydroxyphenyl)Propanamide (AM5), periplasmatic, no gene assigned.
- N-(4-Hydroxyphenyl)Propanamide (AM5) [extracellular space] <=> N-(4-Hydroxyphenyl)Propanamide (AM5) [periplasm]. N-(4-Hydroxyphenyl)Propanamide (AM5) diffusion extracellular to periplasm, no gene assigned.
- Desmethylnoralfentanil Glucuronide (AM6 Glucuronide) [extracellular space] <=> Desmethylnoralfentanil Glucuronide (AM6 Glucuronide) [periplasm]. Desmethylnoralfentanil Glucuronide (AM6 Glucuronide) diffusion extracellular to periplasm, no gene assigned.
- Desmethylnoralfentanil Glucuronide (AM6 Glucuronide) [periplasm] + H+ [periplasm] => Desmethylnoralfentanil Glucuronide (AM6 Glucuronide) [cytosol] + H+ [cytosol]. Glucuronate transport in via proton symport Desmethylnoralfentanil Glucuronide (AM6 Glucuronide), periplasmatic, no gene assigned.
- Desmethylnoralfentanil (AM6) [cytosol] => Desmethylnoralfentanil (AM6) [periplasm]. beta-glucuronidase reaction product export Desmethylnoralfentanil (AM6), periplasmatic, no gene assigned.
- Desmethylnoralfentanil (AM6) [extracellular space] <=> Desmethylnoralfentanil (AM6) [periplasm]. Desmethylnoralfentanil (AM6) diffusion extracellular to periplasm, no gene assigned.
- Carboxylamiodarone Glucuronide (M19) [extracellular space] <=> Carboxylamiodarone Glucuronide (M19) [periplasm]. Carboxylamiodarone Glucuronide (M19) diffusion extracellular to periplasm, no gene assigned.
- Carboxylamiodarone Glucuronide (M19) [periplasm] + H+ [periplasm] => Carboxylamiodarone Glucuronide (M19) [cytosol] + H+ [cytosol]. Glucuronate transport in via proton symport Carboxylamiodarone Glucuronide (M19), periplasmatic, no gene assigned.
- Carboxylamiodarone (M12) [cytosol] => Carboxylamiodarone (M12) [periplasm]. beta-glucuronidase reaction product export Carboxylamiodarone (M12), periplasmatic, no gene assigned.
- Carboxylamiodarone (M12) [extracellular space] <=> Carboxylamiodarone (M12) [periplasm]. Carboxylamiodarone (M12) diffusion extracellular to periplasm, no gene assigned.
- Amiodarone Glucuronide (M16) [extracellular space] <=> Amiodarone Glucuronide (M16) [periplasm]. Amiodarone Glucuronide (M16) diffusion extracellular to periplasm, no gene assigned.
- Amiodarone Glucuronide (M16) [periplasm] + H+ [periplasm] => Amiodarone Glucuronide (M16) [cytosol] + H+ [cytosol]. Glucuronate transport in via proton symport Amiodarone Glucuronide (M16), periplasmatic, no gene assigned.
- Amiodarone [cytosol] => Amiodarone [periplasm]. beta-glucuronidase reaction product export Amiodarone, periplasmatic, no gene assigned.
- Amiodarone [extracellular space] <=> Amiodarone [periplasm]. Amiodarone diffusion extracellular to periplasm, no gene assigned.
- Amantadine M6 Glucuronide [extracellular space] <=> Amantadine M6 Glucuronide [periplasm]. Amantadine M6 Glucuronide diffusion extracellular to periplasm, no gene assigned.
- Amantadine M6 Glucuronide [periplasm] + H+ [periplasm] => Amantadine M6 Glucuronide [cytosol] + H+ [cytosol]. Glucuronate transport in via proton symport Amantadine M6 Glucuronide, periplasmatic, no gene assigned.
- Oxidation Product Of M3 M6 [cytosol] => Oxidation Product Of M3 M6 [periplasm]. beta-glucuronidase reaction product export Oxidation Product Of M3 M6, periplasmatic, no gene assigned.
- Oxidation Product Of M3 M6 [extracellular space] <=> Oxidation Product Of M3 M6 [periplasm]. Oxidation Product Of M3 M6 diffusion extracellular to periplasm, no gene assigned.
- 4-Aminobenzoylglycine Glucuronide [extracellular space] <=> 4-Aminobenzoylglycine Glucuronide [periplasm]. 4-Aminobenzoylglycine Glucuronide diffusion extracellular to periplasm, no gene assigned.
- 4-Aminobenzoylglycine Glucuronide [periplasm] + H+ [periplasm] => 4-Aminobenzoylglycine Glucuronide [cytosol] + H+ [cytosol]. Glucuronate transport in via proton symport 4-Aminobenzoylglycine Glucuronide, periplasmatic, no gene assigned.
- 4-Aminobenzoylglycine [cytosol] => 4-Aminobenzoylglycine [periplasm]. beta-glucuronidase reaction product export 4-Aminobenzoylglycine, periplasmatic, no gene assigned.
- 4-Aminobenzoylglycine [extracellular space] <=> 4-Aminobenzoylglycine [periplasm]. 4-Aminobenzoylglycine diffusion extracellular to periplasm, no gene assigned.
- 7-Amino Nitrozepam [extracellular space] <=> 7-Amino Nitrozepam [periplasm]. 7-Amino Nitrozepam diffusion extracellular to periplasm, no gene assigned.
- L-arabinose [extracellular space] <=> L-arabinose [periplasm]. L-arabinose diffusion extracellular to periplasm, no gene assigned.
- L-arabinose [periplasm] + ATP [cytosol] + H2O [cytosol] => ADP [cytosol] + L-arabinose [cytosol] + H+ [cytosol] + phosphate [cytosol]. L-arabinose transport via ABC system, periplasmatic (EC 3.6.3.17), no gene assigned.
- L-arabinose [periplasm] + H+ [periplasm] <=> L-arabinose [cytosol] + H+ [cytosol]. L-arabinose transport via proton symport, periplasmatic, no gene assigned.
- Arbutin [extracellular space] <=> Arbutin [periplasm]. Arbutin diffusion extracellular to periplasm, no gene assigned.
- Arbutin [periplasm] + Phosphoenolpyruvate [cytosol] => Arbutin 6-phosphate [cytosol] + Pyruvate [cytosol]. arbutin transport via PEP:Pyr PTS, periplasmatic, no gene assigned.
- L-arginine [extracellular space] <=> L-arginine [periplasm]. L-arginine diffusion extracellular to periplasm, no gene assigned.
- L-arginine [periplasm] + Ornithine [cytosol] <=> L-arginine [cytosol] + Ornithine [periplasm]. Y+Lat2 Utilized Transport, periplasmatic, no gene assigned.
- ATP [cytosol] + H2O [cytosol] + Ornithine [periplasm] => ADP [cytosol] + H+ [cytosol] + Ornithine [cytosol] + phosphate [cytosol]. ornithine transport via ABC system, periplasmatic (EC 3.6.3.21), no gene assigned.
- Ornithine [cytosol] + Putrescine [periplasm] <=> Ornithine [periplasm] + Putrescine [cytosol]. putrescine/ornithine antiporter, periplasmatic, no gene assigned.
- Ornithine [extracellular space] <=> Ornithine [periplasm]. Ornithine diffusion extracellular to periplasm, no gene assigned.
- Putrescine [cytosol] => Putrescine [periplasm]. putrescine excretion (cytosol to extracellular), periplasmatic, no gene assigned.
- ATP [cytosol] + H2O [cytosol] + Putrescine [periplasm] => ADP [cytosol] + H+ [cytosol] + phosphate [cytosol] + Putrescine [cytosol]. Putrescine-ABC transport, periplasmatic (EC 3.6.3.31), no gene assigned.
- H+ [periplasm] + Putrescine [periplasm] => H+ [cytosol] + Putrescine [cytosol]. putrescine transport in via proton symport, periplasmatic, no gene assigned.
- Putrescine [extracellular space] <=> Putrescine [periplasm]. Putrescine diffusion extracellular to periplasm, no gene assigned.
- L-asparagine [extracellular space] <=> L-asparagine [periplasm]. L-asparagine diffusion extracellular to periplasm, no gene assigned.
- L-asparagine [periplasm] + H+ [periplasm] <=> L-asparagine [cytosol] + H+ [cytosol]. L-asparagine reversible transport via proton symport, periplasmatic, no gene assigned.
- arsenite [extracellular space] <=> arsenite [periplasm]. arsenite diffusion extracellular to periplasm, no gene assigned.
- arsenite [periplasm] <=> arsenite [cytosol]. arsenite transport via diffusion, periplasmatic, no gene assigned.
- arsenate [extracellular space] <=> arsenate [periplasm]. arsenate diffusion extracellular to periplasm, no gene assigned.
- arsenate [periplasm] <=> arsenate [cytosol]. Arsenate transport via permease, periplasmatic, no gene assigned.
- L-aspartate [extracellular space] <=> L-aspartate [periplasm]. L-aspartate diffusion extracellular to periplasm, no gene assigned.
- L-aspartate [periplasm] + ATP [cytosol] + H2O [cytosol] => ADP [cytosol] + L-aspartate [cytosol] + H+ [cytosol] + phosphate [cytosol]. L-aspartate transport via ABC system, periplasmatic (EC 3.6.3.21), no gene assigned.
- L-aspartate [periplasm] + 2 H+ [periplasm] => L-aspartate [cytosol] + 2 H+ [cytosol]. Aspartate transport via proton symport (2 H) irreversible, periplasmatic, no gene assigned.
- L-aspartate [periplasm] + 3 H+ [periplasm] => L-aspartate [cytosol] + 3 H+ [cytosol]. L-asparate transport via proton symport (3 H), periplasmatic, no gene assigned.
- atorvastatin-acid [cytosol] => atorvastatin-acid [periplasm]. beta-glucuronidase reaction product export atorvastatin-acid, periplasmatic, no gene assigned.
- atorvastatin-acid [extracellular space] <=> atorvastatin-acid [periplasm]. atorvastatin-acid diffusion extracellular to periplasm, no gene assigned.
- atorvastatin-acyl-glucuronide / G2 [extracellular space] <=> atorvastatin-acyl-glucuronide / G2 [periplasm]. atorvastatin-acyl-glucuronide / G2 diffusion extracellular to periplasm, no gene assigned.
- atorvastatin-acyl-glucuronide / G2 [periplasm] + H+ [periplasm] => atorvastatin-acyl-glucuronide / G2 [cytosol] + H+ [cytosol]. Glucuronate transport in via proton symport atorvastatin-acyl-glucuronide / G2, periplasmatic, no gene assigned.
- atorvastatin-ether-glucuronide -G1 [extracellular space] <=> atorvastatin-ether-glucuronide -G1 [periplasm]. atorvastatin-ether-glucuronide -G1 diffusion extracellular to periplasm, no gene assigned.
- atorvastatin-ether-glucuronide -G1 [periplasm] + H+ [periplasm] => atorvastatin-ether-glucuronide -G1 [cytosol] + H+ [cytosol]. Glucuronate transport in via proton symport atorvastatin-ether-glucuronide -G1, periplasmatic, no gene assigned.
- atorvastatin-lactone-ether-glucuronide / G3 [extracellular space] <=> atorvastatin-lactone-ether-glucuronide / G3 [periplasm]. atorvastatin-lactone-ether-glucuronide / G3 diffusion extracellular to periplasm, no gene assigned.
- atorvastatin-lactone-ether-glucuronide / G3 [periplasm] + H+ [periplasm] => atorvastatin-lactone-ether-glucuronide / G3 [cytosol] + H+ [cytosol]. Glucuronate transport in via proton symport atorvastatin-lactone-ether-glucuronide / G3, periplasmatic, no gene assigned.
- atorvastatin-lactone [cytosol] => atorvastatin-lactone [periplasm]. beta-glucuronidase reaction product export atorvastatin-lactone, periplasmatic, no gene assigned.
- atorvastatin-lactone [extracellular space] <=> atorvastatin-lactone [periplasm]. atorvastatin-lactone diffusion extracellular to periplasm, no gene assigned.
- Bis-(P-Hydroxy-Phenyl)-Pyridyl-2-Methane Glucuronide [extracellular space] <=> Bis-(P-Hydroxy-Phenyl)-Pyridyl-2-Methane Glucuronide [periplasm]. Bis-(P-Hydroxy-Phenyl)-Pyridyl-2-Methane Glucuronide diffusion extracellular to periplasm, no gene assigned.
- Bis-(P-Hydroxy-Phenyl)-Pyridyl-2-Methane Glucuronide [periplasm] + H+ [periplasm] => Bis-(P-Hydroxy-Phenyl)-Pyridyl-2-Methane Glucuronide [cytosol] + H+ [cytosol]. Glucuronate transport in via proton symport Bis-(P-Hydroxy-Phenyl)-Pyridyl-2-Methane Glucuronide, periplasmatic, no gene assigned.
- (Bis-(P-Hydroxyphenyl)-Pyridyl-2-Methane [cytosol] => (Bis-(P-Hydroxyphenyl)-Pyridyl-2-Methane [periplasm]. beta-glucuronidase reaction product export (Bis-(P-Hydroxyphenyl)-Pyridyl-2-Methane, periplasmatic, no gene assigned.
- (Bis-(P-Hydroxyphenyl)-Pyridyl-2-Methane [extracellular space] <=> (Bis-(P-Hydroxyphenyl)-Pyridyl-2-Methane [periplasm]. (Bis-(P-Hydroxyphenyl)-Pyridyl-2-Methane diffusion extracellular to periplasm, no gene assigned.
- BILR 355 [cytosol] => BILR 355 [periplasm]. beta-glucuronidase reaction product export BILR 355, periplasmatic, no gene assigned.
- BILR 355 [extracellular space] <=> BILR 355 [periplasm]. BILR 355 diffusion extracellular to periplasm, no gene assigned.
- BILR M10 [extracellular space] <=> BILR M10 [periplasm]. BILR M10 diffusion extracellular to periplasm, no gene assigned.
- BILR M10 [periplasm] + H+ [periplasm] => BILR M10 [cytosol] + H+ [cytosol]. Glucuronate transport in via proton symport BILR M10, periplasmatic, no gene assigned.
- BILR M12 [extracellular space] <=> BILR M12 [periplasm]. BILR M12 diffusion extracellular to periplasm, no gene assigned.
- BILR M12 [periplasm] + H+ [periplasm] => BILR M12 [cytosol] + H+ [cytosol]. Glucuronate transport in via proton symport BILR M12, periplasmatic, no gene assigned.
- BILR M14 [cytosol] => BILR M14 [periplasm]. beta-glucuronidase reaction product export BILR M14, periplasmatic, no gene assigned.
- BILR M14 [extracellular space] <=> BILR M14 [periplasm]. BILR M14 diffusion extracellular to periplasm, no gene assigned.
- BILR M15 [extracellular space] <=> BILR M15 [periplasm]. BILR M15 diffusion extracellular to periplasm, no gene assigned.
- BILR M15 [periplasm] + H+ [periplasm] => BILR M15 [cytosol] + H+ [cytosol]. Glucuronate transport in via proton symport BILR M15, periplasmatic, no gene assigned.
- BILR M16 [extracellular space] <=> BILR M16 [periplasm]. BILR M16 diffusion extracellular to periplasm, no gene assigned.
- BILR M16 [periplasm] + H+ [periplasm] => BILR M16 [cytosol] + H+ [cytosol]. Glucuronate transport in via proton symport BILR M16, periplasmatic, no gene assigned.
- BILR M7 [cytosol] => BILR M7 [periplasm]. beta-glucuronidase reaction product export BILR M7, periplasmatic, no gene assigned.
- BILR M7 [extracellular space] <=> BILR M7 [periplasm]. BILR M7 diffusion extracellular to periplasm, no gene assigned.
- Bosentan Glucuronide [extracellular space] <=> Bosentan Glucuronide [periplasm]. Bosentan Glucuronide diffusion extracellular to periplasm, no gene assigned.
- Bosentan Glucuronide [periplasm] + H+ [periplasm] => Bosentan Glucuronide [cytosol] + H+ [cytosol]. Glucuronate transport in via proton symport Bosentan Glucuronide, periplasmatic, no gene assigned.
- Bosentan [cytosol] => Bosentan [periplasm]. beta-glucuronidase reaction product export Bosentan, periplasmatic, no gene assigned.
- Bosentan [extracellular space] <=> Bosentan [periplasm]. Bosentan diffusion extracellular to periplasm, no gene assigned.
- Biotin [extracellular space] <=> Biotin [periplasm]. Biotin diffusion extracellular to periplasm, no gene assigned.
- Biotin [periplasm] <=> Biotin [cytosol]. Biotin uptake via permease (reversible), periplasmatic, no gene assigned.
- butanesulfonate [extracellular space] <=> butanesulfonate [periplasm]. butanesulfonate diffusion extracellular to periplasm, no gene assigned.
- ATP [cytosol] + butanesulfonate [periplasm] + H2O [cytosol] => ADP [cytosol] + butanesulfonate [cytosol] + H+ [cytosol] + phosphate [cytosol]. butanesulfonate transport via ABC system, periplasmatic, no gene assigned.
- Butyrate [extracellular space] <=> Butyrate [periplasm]. butyrate diffusion extracellular to periplasm, no gene assigned.
- Butyrate [periplasm] + H+ [periplasm] <=> Butyrate [cytosol] + H+ [cytosol]. Butyrate Transport via Proton Symport, Reversible, periplasmatic, no gene assigned.
- Benzamide [periplasm] + H+ [periplasm] <=> Benzamide [cytosol] + H+ [cytosol]. Benzamide transport via proton symport, periplasm, no gene assigned.
- Benzoic Acid Glucuronide [extracellular space] <=> Benzoic Acid Glucuronide [periplasm]. Benzoic Acid Glucuronide diffusion extracellular to periplasm, no gene assigned.
- Benzoic Acid Glucuronide [periplasm] + H+ [periplasm] => Benzoic Acid Glucuronide [cytosol] + H+ [cytosol]. Glucuronate transport in via proton symport Benzoic Acid Glucuronide, periplasmatic, no gene assigned.
- benzoate [cytosol] => benzoate [periplasm]. beta-glucuronidase reaction product export Benzoate, periplasmatic, no gene assigned.
- benzoate [extracellular space] <=> benzoate [periplasm]. benzoate diffusion extracellular to periplasm, no gene assigned.
- chenodeoxycholate [extracellular space] <=> chenodeoxycholate [periplasm]. chenodeoxycholate diffusion extracellular to periplasm, no gene assigned.
- chenodeoxycholate [periplasm] + H+ [periplasm] <=> chenodeoxycholate [cytosol] + H+ [cytosol]. Bile acid transport, chenodeoxycholate, periplasmatic, no gene assigned.
- calcium(2+) [extracellular space] <=> calcium(2+) [periplasm]. calcium(2+) diffusion extracellular to periplasm (EC 3.6.3.8), no gene assigned.
- calcium(2+) [periplasm] + H+ [cytosol] => calcium(2+) [cytosol] + H+ [periplasm]. Calcium transport via proton antiport, irreversible, periplasmatic, no gene assigned.
- S-carboxy ibuprofen glucuronide [extracellular space] <=> S-carboxy ibuprofen glucuronide [periplasm]. S-carboxy ibuprofen glucuronide diffusion extracellular to periplasm, no gene assigned.
- S-carboxy ibuprofen glucuronide [periplasm] + H+ [periplasm] => S-carboxy ibuprofen glucuronide [cytosol] + H+ [cytosol]. Glucuronate transport in via proton symport (in),S-carboxy ibuprofen glucuronide, periplasmatic, no gene assigned.
- S-carboxy ibuprofen [cytosol] => S-carboxy ibuprofen [periplasm]. beta-glucuronidase reaction product export,S-carboxy ibuprofen, periplasmatic, no gene assigned.
- S-carboxy ibuprofen [extracellular space] <=> S-carboxy ibuprofen [periplasm]. S-carboxy ibuprofen diffusion extracellular to periplasm, no gene assigned.
- Cob(I)alamin [extracellular space] <=> Cob(I)alamin [periplasm]. Cob(I)alamin diffusion extracellular to periplasm, no gene assigned.
- ATP [cytosol] + Cob(I)alamin [periplasm] + H2O [cytosol] => ADP [cytosol] + Cob(I)alamin [cytosol] + H+ [cytosol] + phosphate [cytosol]. Cob(1)alamin transport via ABC system, periplasmatic (EC 3.6.3.33), no gene assigned.
- Cob(I)alamin [cytosol] => Cob(I)alamin [periplasm]. Cobalamin secretion, periplasmatic, no gene assigned.
- Cob(II)alamin [extracellular space] <=> Cob(II)alamin [periplasm]. Cob(II)alamin diffusion extracellular to periplasm, no gene assigned.
- ATP [cytosol] + Cob(II)alamin [periplasm] + H2O [cytosol] => ADP [cytosol] + Cob(II)alamin [cytosol] + H+ [cytosol] + phosphate [cytosol]. Cob(II)alamin transport via ABC system, periplasmatic, no gene assigned.
- Carbamazepine Glucuronide [extracellular space] <=> Carbamazepine Glucuronide [periplasm]. Carbamazepine Glucuronide diffusion extracellular to periplasm, no gene assigned.
- Carbamazepine Glucuronide [periplasm] + H+ [periplasm] => Carbamazepine Glucuronide [cytosol] + H+ [cytosol]. Glucuronate transport in via proton symport Carbamazepine Glucuronide, periplasmatic, no gene assigned.
- Carbamazepine [cytosol] => Carbamazepine [periplasm]. beta-glucuronidase reaction product export Carbamazepine, periplasmatic, no gene assigned.
- Carbamazepine [extracellular space] <=> Carbamazepine [periplasm]. Carbamazepine diffusion extracellular to periplasm, no gene assigned.
- ATP [cytosol] + Cadmium [cytosol] + H2O [cytosol] => ADP [cytosol] + Cadmium [periplasm] + H+ [cytosol] + phosphate [cytosol]. cadmium transport out via ABC system, periplasmatic, no gene assigned.
- Cadmium [extracellular space] <=> Cadmium [periplasm]. Cadmium diffusion extracellular to periplasm, no gene assigned.
- CD6168 Glucuronide [extracellular space] <=> CD6168 Glucuronide [periplasm]. CD6168 Glucuronide diffusion extracellular to periplasm, no gene assigned.
- CD6168 Glucuronide [periplasm] + H+ [periplasm] => CD6168 Glucuronide [cytosol] + H+ [cytosol]. Glucuronate transport in via proton symport CD6168 Glucuronide, periplasmatic, no gene assigned.
- CD6168 [cytosol] => CD6168 [periplasm]. beta-glucuronidase reaction product export CD6168, periplasmatic, no gene assigned.
- CD6168 [extracellular space] <=> CD6168 [periplasm]. CD6168 diffusion extracellular to periplasm, no gene assigned.
- L-cysteinylglycine [extracellular space] <=> L-cysteinylglycine [periplasm]. L-cysteinylglycine diffusion extracellular to periplasm, no gene assigned.
- ATP [cytosol] + L-cysteinylglycine [periplasm] + H2O [cytosol] => ADP [cytosol] + L-cysteinylglycine [cytosol] + H+ [cytosol] + phosphate [cytosol]. L-cysteinylglycine transport via ABC system, periplasmatic, no gene assigned.
- Chloramphenicol 3-Glucuronide [extracellular space] <=> Chloramphenicol 3-Glucuronide [periplasm]. Chloramphenicol 3-Glucuronide diffusion extracellular to periplasm, no gene assigned.
- Chloramphenicol 3-Glucuronide [periplasm] + H+ [periplasm] => Chloramphenicol 3-Glucuronide [cytosol] + H+ [cytosol]. Glucuronate transport in via proton symport Chloramphenicol 3-Glucuronide, periplasmatic, no gene assigned.
- Chloramphenicol [cytosol] => Chloramphenicol [periplasm]. beta-glucuronidase reaction product export Chloramphenicol, periplasmatic, no gene assigned.
- Chloramphenicol [extracellular space] <=> Chloramphenicol [periplasm]. Chloramphenicol diffusion extracellular to periplasm, no gene assigned.
- Cholate [extracellular space] <=> Cholate [periplasm]. Cholate diffusion extracellular to periplasm, no gene assigned.
- Cholate [periplasm] + H+ [periplasm] <=> Cholate [cytosol] + H+ [cytosol]. Bile acid transport, cholate, periplasmatic, no gene assigned.
- Choline [extracellular space] <=> Choline [periplasm]. Choline diffusion extracellular to periplasm, no gene assigned.
- Choline [periplasm] + H+ [periplasm] <=> Choline [cytosol] + H+ [cytosol]. choline transport via proton symport, reversible, periplasmatic, no gene assigned.
- Citrate [extracellular space] <=> Citrate [periplasm]. Citrate diffusion extracellular to periplasm, no gene assigned.
- Citrate [periplasm] + Succinate [cytosol] <=> Citrate [cytosol] + Succinate [periplasm]. Citrate transport via succinate antiport, periplasmatic, no gene assigned.
- 2 H+ [periplasm] + Succinate [periplasm] => 2 H+ [cytosol] + Succinate [cytosol]. succinate transport via proton symport (2 H), periplasmatic, no gene assigned.
- Succinate [cytosol] <=> Succinate [periplasm]. Succinate transport via diffusion, periplasmatic, no gene assigned.
- 3 H+ [periplasm] + Succinate [periplasm] => 3 H+ [cytosol] + Succinate [cytosol]. Succintate transport via proton symport (3 H), periplasmatic, no gene assigned.
- Succinate [extracellular space] <=> Succinate [periplasm]. Succinate diffusion extracellular to periplasm, no gene assigned.
- ATP [cytosol] + 2 Citrate [periplasm] + Fe3+ [periplasm] + H2O [cytosol] => ADP [cytosol] + 2 Citrate [cytosol] + Fe3+ [cytosol] + H+ [cytosol] + phosphate [cytosol]. iron (III) dicitrate transport via ABC system, periplasmatic, no gene assigned.
- Carboxycelecoxib Glucuronide [extracellular space] <=> Carboxycelecoxib Glucuronide [periplasm]. Carboxycelecoxib Glucuronide diffusion extracellular to periplasm, no gene assigned.
- Carboxycelecoxib Glucuronide [periplasm] + H+ [periplasm] => Carboxycelecoxib Glucuronide [cytosol] + H+ [cytosol]. Glucuronate transport in via proton symport Carboxycelecoxib Glucuronide, periplasmatic, no gene assigned.
- Carboxycelecoxib [cytosol] => Carboxycelecoxib [periplasm]. beta-glucuronidase reaction product export Carboxycelecoxib, periplasmatic, no gene assigned.
- Carboxycelecoxib [extracellular space] <=> Carboxycelecoxib [periplasm]. Carboxycelecoxib diffusion extracellular to periplasm, no gene assigned.
- Celecoxib Glucuronide [extracellular space] <=> Celecoxib Glucuronide [periplasm]. Celecoxib Glucuronide diffusion extracellular to periplasm, no gene assigned.
- Celecoxib Glucuronide [periplasm] + H+ [periplasm] => Celecoxib Glucuronide [cytosol] + H+ [cytosol]. Glucuronate transport in via proton symport Celecoxib Glucuronide, periplasmatic, no gene assigned.
- Celecoxib [cytosol] => Celecoxib [periplasm]. beta-glucuronidase reaction product export Celecoxib, periplasmatic, no gene assigned.
- Celecoxib [extracellular space] <=> Celecoxib [periplasm]. Celecoxib diffusion extracellular to periplasm, no gene assigned.
- Clopidogrel Carboxylic Acid [cytosol] => Clopidogrel Carboxylic Acid [periplasm]. beta-glucuronidase reaction product export Clopidogrel Carboxylic Acid, periplasmatic, no gene assigned.
- Clopidogrel Carboxylic Acid [extracellular space] <=> Clopidogrel Carboxylic Acid [periplasm]. Clopidogrel Carboxylic Acid diffusion extracellular to periplasm, no gene assigned.
- Clopidogrel Acyl-Beta-D-Glucuronide [extracellular space] <=> Clopidogrel Acyl-Beta-D-Glucuronide [periplasm]. Clopidogrel Acyl-Beta-D-Glucuronide diffusion extracellular to periplasm, no gene assigned.
- Clopidogrel Acyl-Beta-D-Glucuronide [periplasm] + H+ [periplasm] => Clopidogrel Acyl-Beta-D-Glucuronide [cytosol] + H+ [cytosol]. Glucuronate transport in via proton symport Clopidogrel Acyl-Beta-D-Glucuronide, periplasmatic, no gene assigned.
- Chloride [extracellular space] <=> Chloride [periplasm]. Chloride diffusion extracellular to periplasm, no gene assigned.
- Chloride [periplasm] <=> Chloride [cytosol]. Major Facilitator(MFS) TCDB:2.A.1.14.6, periplasmatic, no gene assigned.
- CO2 [extracellular space] <=> CO2 [periplasm]. carbon dioxide diffusion extracellular to periplasm, no gene assigned.
- CO2 [periplasm] <=> CO2 [cytosol]. CO2 Transporter via Diffusion, periplasmatic, no gene assigned.
- Co2+ [extracellular space] <=> Co2+ [periplasm]. Co2+ diffusion extracellular to periplasm, no gene assigned.
- Co2+ [cytosol] <=> Co2+ [periplasm]. cobalt transport in/out via permease (no H+), periplasmatic, no gene assigned.
- L-Carnitine [extracellular space] <=> L-Carnitine [periplasm]. L-Carnitine diffusion extracellular to periplasm, no gene assigned.
- L-Carnitine [periplasm] + gamma-butyrobetaine [cytosol] <=> L-Carnitine [cytosol] + gamma-butyrobetaine [periplasm]. Carnitine/butyrobetaine antiporter, periplasmatic, no gene assigned.
- gamma-butyrobetaine [extracellular space] <=> gamma-butyrobetaine [periplasm]. gamma-butyrobetaine diffusion extracellular to periplasm, no gene assigned.
- cerivastatin-M1 [cytosol] => cerivastatin-M1 [periplasm]. beta-glucuronidase reaction product export cerivastatin-M1, periplasmatic, no gene assigned.
- cerivastatin-M1 [extracellular space] <=> cerivastatin-M1 [periplasm]. cerivastatin-M1 diffusion extracellular to periplasm, no gene assigned.
- cerivastatin-M23 [cytosol] => cerivastatin-M23 [periplasm]. beta-glucuronidase reaction product export cerivastatin-M23, periplasmatic, no gene assigned.
- cerivastatin-M23 [extracellular space] <=> cerivastatin-M23 [periplasm]. cerivastatin-M23 diffusion extracellular to periplasm, no gene assigned.
- cytosine [extracellular space] <=> cytosine [periplasm]. cytosine diffusion extracellular to periplasm, no gene assigned.
- cytosine [periplasm] + H+ [periplasm] => cytosine [cytosol] + H+ [cytosol]. cytosine transport in via proton symport, periplasmatic, no gene assigned.

Subsystem: Transport, periplasmatic